KBase model GCF_000145235.1: Folate biosynthesis
Organism: Micromonospora aurantiaca ATCC 27029
13 reactions and 10 genes.
The model file names no subsystems; reactions are grouped by the subsystem or pathway that their identifiers have in BiGG, VMH, KEGG or MetaCyc, so a group may be only a fragment of its pathway.

- L-Glutamine + Chorismate <=> L-Glutamate + ADC in the cytosol. chorismate:L-glutamine aminotransferase (EC 2.6.1.85), encoded by (MICAU_RS07270 and MICAU_RS00510 and MICAU_RS12910) or (MICAU_RS00510 and MICAU_RS12910) or MICAU_RS15950.
- ATP + L-Glutamate + Dihydropteroate => ADP + Phosphate + H+ + Dihydrofolate in the cytosol. 7,8-dihydropteroate:L-glutamate ligase (ADP-forming) (EC 6.3.2.12, 6.3.2.17), encoded by MICAU_RS24430.
- ATP + L-Glutamate + Tetrahydrofolate => ADP + Phosphate + H+ + THF-L-glutamate in the cytosol. Tetrahydrofolate:L-glutamate gamma-ligase (ADP-forming) (EC 6.3.2.17), encoded by MICAU_RS24430.
- ADC => Pyruvate + H+ + ABEE in the cytosol. 4-amino-4-deoxychorismate pyruvate-lyase (EC 4.1.3.38), encoded by MICAU_RS28480.
- ABEE + 2-Amino-4-hydroxy-6-hydroxymethyl-7-8-dihydropteridinediphosphate => PPi + H+ + Dihydropteroate in the cytosol. 2-amino-4-hydroxy-6-hydroxymethyl-7,8-dihydropteridine-diphosphate:4-aminobenzoate 2-amino-4-hydroxydihydropteridine-6-methenyltransferase (EC 2.5.1.15), encoded by MICAU_RS29295.
- ABEE + 6-hydroxymethyl dihydropterin <=> H2O + Dihydropteroate in the cytosol. 2-amino-4-hydroxy-6-hydroxymethyl-7,8-dihydropteridine:4-aminobenzoate 2-amino-4-hydroxydihydropteridine-6-methenyltransferase (EC 2.5.1.15), encoded by MICAU_RS29295.
- H2O + GTP => Formamidopyrimidine nucleoside triphosphate in the cytosol. GTP 8,9-hydrolase (EC 3.5.4.16), encoded by MICAU_RS29350.
- H2O + Formamidopyrimidine nucleoside triphosphate <=> Formate + H+ + 2,5-Diaminopyrimidine nucleoside triphosphate in the cytosol. formamidopyrimidine nucleoside triphosphate amidohydrolase (EC 3.5.4.16), encoded by MICAU_RS29350.
- 2,5-Diaminopyrimidine nucleoside triphosphate <=> 2,5-Diamino-6-(5'-triphosphoryl-3',4'-trihydroxy-2'-oxopentyl)- amino-4-oxopyrimidine in the cytosol. 2,5-Diaminopyrimidine nucleoside triphosphate mutase (EC 3.5.4.16), encoded by MICAU_RS29350.
- 2,5-Diamino-6-(5'-triphosphoryl-3',4'-trihydroxy-2'-oxopentyl)- amino-4-oxopyrimidine => H2O + 7,8-Dihydroneopterin 3'-triphosphate in the cytosol. 2-Amino-4-hydroxy-6-(erythro-1,2,3-trihydroxypropyl) dihydropteridine triphosphate hydrolase (EC 3.5.4.16), encoded by MICAU_RS29350.
- 3 H2O + 7,8-Dihydroneopterin 3'-triphosphate => 3 Phosphate + 3 H+ + Dihydroneopterin in the cytosol. 2-Amino-4-hydroxy-6-(erythro-1,2,3-trihydroxypropyl) dihydropteridine triphosphate phosphohydrolase (alkaline optimum) (EC 3.1.3.1), no gene assigned.
- Dihydroneopterin <=> Glycolaldehyde + 6-hydroxymethyl dihydropterin in the cytosol. 2-amino-4-hydroxy-6-(D-erythro-1,2,3-trihydroxypropyl)-7,8-dihydropteridine glycolaldehyde-lyase (EC 4.1.2.25), encoded by MICAU_RS29290.
- ATP + 6-hydroxymethyl dihydropterin <=> AMP + H+ + 2-Amino-4-hydroxy-6-hydroxymethyl-7-8-dihydropteridinediphosphate in the cytosol. ATP:2-amino-4-hydroxy-6-hydroxymethyl-7,8-dihydropteridine 6'-pyrophosphotransferase (EC 2.7.6.3), encoded by MICAU_RS29285.